allOutput (diCenzo-GC/S_meliloti_pSymA_swapping): Naphthalene degradation
Organism: an organism or community that the file does not name
4 reactions and 3 genes.
The model file names no subsystems; reactions are grouped by the subsystem or pathway that their identifiers have in BiGG, VMH, KEGG or MetaCyc, so a group may be only a fragment of its pathway.

1. rxn04713 (rxn04713_c0), EC 2.8.3.-
   Naphthyl-2-methyl-succinic acid + Succinyl-CoA <=> Succinate + Naphthyl-2-methyl-succinyl-CoA  (cytosol)
   Genes: (Annotated_BL225C.CDS.10206 or Annotated_BL225C.CDS.11786) and (Annotated_BL225C.CDS.10206 or Annotated_BL225C.CDS.11786)

2. salicylate,NADH:oxygen oxidoreductase (rxn04745_c0), EC 1.14.13.1
   2 H+ + NADH + O2 + 4-Hydroxymethylsalicylate => CO2 + H2O + NAD + 4-Hydroxymethylcatechol  (cytosol)
   Genes: Annotated_BL225C.CDS.8252

3. salicylate,NADH:oxygen oxidoreductase (rxn04748_c0), EC 1.14.13.1
   2 H+ + NADH + O2 + m-Cresotic acid => CO2 + H2O + NAD + 4-Methylcatechol  (cytosol)
   Genes: Annotated_BL225C.CDS.8252

4. salicylate,NADH:oxygen oxidoreductase (rxn04724_c0), EC 1.14.13.1
   2 H+ + NADH + O2 + 3-Methylsalicylate => CO2 + H2O + NAD + 3-Methylcatechol  (cytosol)
   Genes: Annotated_BL225C.CDS.8252